Selenocompound metabolism - Aggregatibacter actinomycetemcomitans 624
KEGG pathway aact00450
Organism: Aggregatibacter actinomycetemcomitans 624 (Prokaryotes > Bacteria > other Gammaproteobacteria > Aggregatibacter)
Derived from the reference map by orthology, which does not show that the pathway is active here.
Class: Metabolism > Metabolism of other amino acids

## Reactions
* Hydrogen selenide => Selenophosphoric acid. ATP + Hydrogen selenide + H2O <=> AMP + Selenophosphoric acid + Orthophosphate (R03595, EC 2.7.9.3). Catalysed by selenide, water dikinase: ACT75_01335.
* L-Seryl-tRNA(Sec) + Selenophosphoric acid => L-Selenocysteinyl-tRNA(Sec). L-Seryl-tRNA(Sec) + Selenophosphoric acid <=> L-Selenocysteinyl-tRNA(Sec) + Orthophosphate (R08219, EC 2.9.1.1). Catalysed by L-seryl-tRNA(Ser) seleniumtransferase: ACT75_04555.
* L-Selenocystathionine => Selenohomocysteine. L-Selenocystathionine + H2O <=> Selenohomocysteine + Ammonia + Pyruvate (R04941, EC 4.4.1.13). Catalysed by cysteine-S-conjugate beta-lyase: ACT75_02550; cysteine-S-conjugate beta-lyase: ACT75_06365.
* Selenohomocysteine => L-Selenomethionine. Selenohomocysteine + 5-Methyltetrahydropteroyltri-L-glutamate <=> L-Selenomethionine + Tetrahydropteroyltri-L-glutamate (R09365, EC 2.1.1.14). Catalysed by 5-methyltetrahydropteroyltriglutamate--homocysteine methyltransferase: ACT75_00715.
* L-Selenomethionine => Selenomethionyl-tRNA(Met). ATP + L-Selenomethionine + tRNA(Met) <=> AMP + Diphosphate + Selenomethionyl-tRNA(Met) (R04773, EC 6.1.1.10). Catalysed by methionyl-tRNA synthetase: metG (ACT75_09140).
* Selenite => Hydrogen selenide. Hydrogen selenide + 3 NADP+ + 3 H2O <=> Selenite + 3 NADPH + 5 H+ (R03596, EC 1.8.1.9). Catalysed by thioredoxin reductase (NADPH): ACT75_10240.
* Methylselenic acid => Methaneselenol. 2 NADPH + 2 H+ + Methylselenic acid <=> 2 NADP+ + 2 H2O + Methaneselenol (R09372, EC 1.8.1.9). Catalysed by thioredoxin reductase (NADPH): ACT75_10240.
